Citric Acid Cycle in an organism or community that the file does not name
Subsystem of annotated_genome (rafaefarrukh/BSc_Thesis), a genome-scale metabolic model of an organism or community that the file does not name. It holds 3 reactions and 2 genes.
The model file names no subsystems; reactions are grouped by the subsystem or pathway that their identifiers have in BiGG, VMH, KEGG or MetaCyc, so a group may be only a fragment of its pathway.

1. fumarate reductase (rxn08527_c0), EC 1.3.99.1
   Fumarate + Menaquinol 8 ⇌ Succinate + Menaquinone 8  (cytosol)
   Genes: BHNFPM_03159_gene

2. fumarate reductase (rxn08528_c0), EC 1.3.99.1
   Fumarate + 2-Demethylmenaquinol 8 ⇌ Succinate + 2-Demethylmenaquinone 8  (cytosol)
   Genes: BHNFPM_03159_gene

3. citrate hydroxymutase (rxn00973_c0), EC 4.2.1.3
   Citrate → Isocitrate  (cytosol)
   Genes: BHNFPM_02343_gene